Sphingolipid metabolism in Enterobacter cloacae UCI 24
Subsystem of 1400147.3 (emmamglass/ProbioticsAndWomensHealth), a genome-scale metabolic model of Enterobacter cloacae UCI 24. It holds 3 reactions and 10 genes.
The model file names no subsystems; reactions are grouped by the subsystem or pathway that their identifiers have in BiGG, VMH, KEGG or MetaCyc, so a group may be only a fragment of its pathway.
Identifiers like ecln:ECNIH4_17445 are KEGG genes, often of other species, which seem to stand in for this genome's matching genes.

- LacCer + H2O <=> alpha-D-Galactose + Glucocerebroside in the cytosol. R06099 (EC 3.2.1.23), encoded by ecln:ECNIH4_17445 or ecls:LI67_016900 or grc:GI584_08315 or kpnk:BN49_2708.
- Sulfatide + H2O <=> Cerebroside + Sulfate + H+ in the cytosol. Sulfatide sulfohydrolase (EC 3.1.6.1, 3.1.6.8), encoded by vir:X953_15095 or bfa:Bfae_28180 or pcay:FRD00_07775 or brz:CFK38_00615.
- Digalactosylceramide + H2O <=> beta D-Galactose + Cerebroside in the cytosol. Digalactosylceramide galactohydrolase (EC 3.2.1.22), encoded by ppsc:EHS13_22105 or ecln:ECNIH4_22385.

Genes: ecln:ECNIH4_17445, ecls:LI67_016900, grc:GI584_08315, kpnk:BN49_2708, vir:X953_15095, bfa:Bfae_28180, pcay:FRD00_07775, brz:CFK38_00615, ppsc:EHS13_22105, ecln:ECNIH4_22385